One subsystem of Generated by homology with MetaCyc database (JunGeng/Microbiota-D3), a genome-scale metabolic model of Phocaeicola plebeius DSM 17135: 3 reactions and 4 genes.

1. 2,3-dihydroxy-isovalerate dehydratase;(R)-2,3-dihydroxy-3-methylbutanoate dehydratase, EC 4.2.1.9
   (2R)-2,3-dihydroxy-3-methylbutanoate -> 3-methyl-2-oxobutanoate + H2O  (system)
   Genes: ilvD
   Rhea 24810; KEGG R04441

2. pyruvate:pyruvate acetaldehydetransferase (decarboxylating);alpha-acetolactate synthase;(S)-2-acetolactate synthase, EC 2.2.1.6
   H+ + 2 pyruvate -> (S)-2-acetolactate + CO2  (system)
   Genes: ilvB
   Rhea 20504, 25249; KEGG R00226

3. isobutanol:NAD+ oxidoreductase;isobutanol dehydrogenase, EC 1.1.1.1
   isobutanol + NAD+ <-> isobutanal + NADH + H+  (system)
   Genes: BACPLE_RS06015 or BACPLE_RS08705

Subsystem: pyruvate fermentation to isobutanol (engineered)